Cholesterol metabolism in Staphylococcus aureus subsp aureus TCH70
Subsystem of AGORA2 Staphylococcus aureus subsp aureus TCH70, a genome-scale metabolic model of Staphylococcus aureus subsp aureus TCH70, version 2.01. It holds 6 reactions and 5 genes.

1. Dimethylallyltranstransferase, EC 2.5.1.1
   Dimethylallyl diphosphate + Isopentenyl diphosphate → Geranyl diphosphate + Diphosphate  (cytosol)
   Genes: unknown gene and HMPREF0773_RS22190 and unknown genes

2. Geranyltranstransferase, EC 2.5.1.10
   Geranyl diphosphate + Isopentenyl diphosphate → Farnesyl diphosphate + Diphosphate  (cytosol)
   Genes: unknown genes and HMPREF0773_RS22190 and unknown gene

3. farnesyl-diphosphate:farnesyl-diphosphate farnesyltransferase (4,4-diapophytoene forming)
   2 Farnesyl diphosphate → Dehydrosqualene + 2 Diphosphate  (cytosol)
   Genes: HMPREF0773_RS17075

4. Farnesyltranstransferase, EC 2.5.1.29
   Farnesyl diphosphate + Isopentenyl diphosphate → 2-trans,6-trans,10-trans-geranylgeranyl diphosphate(3-) + Diphosphate  (cytosol)
   Genes: HMPREF0773_RS22745 or HMPREF0773_RS22735

5. Farnesyltranstransferase (Trans, Trans, Cis-Geranylgeranyl Diphosphate-Generating), EC 2.5.1.-
   Farnesyl diphosphate + Isopentenyl diphosphate → Diphosphate + trans,trans,cis-Geranylgeranyl diphosphate  (cytosol)
   Genes: HMPREF0773_RS23790

6. (R)-Mevalonate:NADP+ Oxidoreductase (Coa Acylating), EC 1.1.1.34
   CoA + (R)-mevalonate + 2 NADP+ ⇌ 2 H+ + Hydroxymethylglutaryl-CoA + 2 NADPH  (cytosol)

Genes: HMPREF0773_RS22190, HMPREF0773_RS17075, HMPREF0773_RS22745, HMPREF0773_RS22735, HMPREF0773_RS23790